A KEGG organism pathway
Organism: Halomonas sp. NyZ770 (Prokaryotes > Bacteria > other Gammaproteobacteria > Halomonas)
Projected from a reference pathway through KEGG orthologs, so not all of it need apply to this organism.
Only part of this genome's gene assignments is listed here.

Interactions and regulation (reference wiring, genes placed by orthology):
* Sulfate/Thiosulfate is linked to the complex of cysT + cysP (relation type not given).
* Orthophosphate is linked to pstA (relation type not given).
* Nitrate/Nitrite/Cyanate is linked to the complex of ntrB + LG409_13030 [nrtA] (relation type not given).
* L-Glutamine is linked to LG409_18515 [glnH] (relation type not given).
* Orthophosphoric monoester is linked to the complex of phnC + phnE + phnD (relation type not given).
* Fe3+ is linked to LG409_02865 [afuA] (relation type not given).
* Molybdate is linked to modA (relation type not given).
* Putrescine is linked to LG409_11655 [potI] (relation type not given).
* Lipopolysaccharide is linked to the complex of lptB + lptG + lptF (relation type not given).
* Heme is linked to the complex of ccmA + ccmB (relation type not given).
* Maltose/Maltodextrin is linked to the complex of ugpC + malG + malF + malE (relation type not given).
* Galactose oligosaccharide/Cyclomaltodextrin/Maltodextrin is linked to ugpC (relation type not given).
* L-Valine/L-Leucine/L-Isoleucine is linked to LG409_11070 [livK] (relation type not given).
* Mannitol/D-Sorbitol is linked to ugpC (relation type not given).
* Urea is linked to the complex of urtE + urtD + urtC + urtB + urtA (relation type not given).
* alpha,alpha-Trehalose/Maltose is linked to the complex of ugpC + LG409_10740 [thuF] (relation type not given).
* Manganese is linked to LG409_08115 [mntA] (relation type not given).
* Coelichelin/Fe-enterobactin is linked to LG409_04405 [fepC] (relation type not given).
* Fe(III)hydroxamate is linked to LG409_17235 [fhuD] (relation type not given).
* sn-Glycerol 3-phosphate is linked to LG409_15880 [ugpA] (relation type not given).
* Glycerol is linked to LG409_08035 [glpT] (relation type not given).

Genes:
* LG409_11070: ABC transporter substrate-binding protein [K01999]
* LG409_02865: Fe(3+) ABC transporter substrate-binding protein [K02012]
* modA (LG409_03680): molybdate transport system substrate-binding protein [K02020]
* pstA (LG409_11200): phosphate transport system permease protein [K02038]
* pstA (LG409_18050): phosphate transport system permease protein [K02038]
* phnC (LG409_01515): phosphonate transport system ATP-binding protein [K02041; EC 7.3.2.2]
* phnC (LG409_17650): phosphonate transport system ATP-binding protein [K02041; EC 7.3.2.2]
* phnE (LG409_01520): phosphonate transport system permease protein [K02042]
* phnE (LG409_01525): phosphonate transport system permease protein [K02042]
* phnE (LG409_15285): phosphonate transport system permease protein [K02042]
* phnE (LG409_17655): phosphonate transport system permease protein [K02042]
* phnE (LG409_17660): phosphonate transport system permease protein [K02042]
* phnD (LG409_01510): phosphonate transport system substrate-binding protein [K02044]
* phnD (LG409_15280): phosphonate transport system substrate-binding protein [K02044]
* phnD (LG409_17645): phosphonate transport system substrate-binding protein [K02044]
* cysT (LG409_11555): sulfate/thiosulfate transport system permease protein [K02046]
* cysT (LG409_13365): sulfate/thiosulfate transport system permease protein [K02046]
* cysP (LG409_11550): sulfate/thiosulfate transport system substrate-binding protein [K02048]
* ccmA (LG409_14405): heme exporter protein A [K02193; EC 7.6.2.5]
* ccmB (LG409_14400): heme exporter protein B [K02194]
* ccmD (LG409_14390): heme exporter protein D [K02196]
* LG409_15880: sugar ABC transporter permease [K05814]
* lptB (LG409_06970): lipopolysaccharide export system ATP-binding protein [K06861; EC 7.5.2.5]
* lptF (LG409_15355): lipopolysaccharide export system permease protein [K07091]
* ftsX (LG409_02260): cell division transport system permease protein [K09811]
* ftsE (LG409_02255): cell division transport system ATP-binding protein [K09812]
* LG409_18515: transporter substrate-binding domain-containing protein [K10036]
* malE (LG409_10665): maltose/maltodextrin transport system substrate-binding protein [K10108]
* malF (LG409_10670): maltose/maltodextrin transport system permease protein [K10109]
* malG (LG409_10675): maltose/maltodextrin transport system permease protein [K10110]
* ugpC (LG409_10715): multiple sugar transport system ATP-binding protein [K10111; EC 7.5.2.-]
* ugpC (LG409_10755): multiple sugar transport system ATP-binding protein [K10111; EC 7.5.2.-]
* ugpC (LG409_13075): multiple sugar transport system ATP-binding protein [K10111; EC 7.5.2.-]
* LG409_10740: sugar ABC transporter permease [K10237]
* LG409_11655: ABC transporter permease subunit [K11074]
* LG409_08115: manganese transport system ATP-binding protein [K11603; EC 7.2.2.5]
* lptG (LG409_15350): lipopolysaccharide export system permease protein [K11720]
* urtA (LG409_17425): urea transport system substrate-binding protein [K11959]
* urtB (LG409_17420): urea transport system permease protein [K11960]
* urtC (LG409_17415): urea transport system permease protein [K11961]
* urtD (LG409_17410): urea transport system ATP-binding protein [K11962]
* urtE (LG409_17405): urea transport system ATP-binding protein [K11963]
* LG409_13030: ABC transporter substrate-binding protein [K15576]
* ntrB (LG409_13035): nitrate/nitrite transport system permease protein [K15577]
* ntrB (LG409_16190): nitrate/nitrite transport system permease protein [K15577]
* cydC (LG409_09540): ATP-binding cassette, subfamily C, bacterial CydC [K16012]
* cydD (LG409_09545): ATP-binding cassette, subfamily C, bacterial CydD [K16013]
* LG409_08035: ABC transporter ATP-binding protein [K17325]
* LG409_04690: ABC transporter ATP-binding protein/permease [K18893]
* LG409_04405: ABC transporter ATP-binding protein [K23188; EC 7.2.2.17, 7.2.2.-]
* LG409_17235: iron-siderophore ABC transporter substrate-binding protein [K23227]

Name of this pathway: ABC transporters - Halomonas sp. NyZ770
KEGG pathway hany02010
Class: Environmental Information Processing > Membrane transport

The ATP-binding cassette (ABC) transporters form one of the largest known protein families, and are widespread in bacteria, archaea, and eukaryotes. They couple ATP hydrolysis to active transport of a wide variety of substrates such as ions, sugars, lipids, sterols, peptides, proteins, and drugs. The structure of a prokaryotic ABC transporter usually consists of three components; typically two integral membrane proteins each having six transmembrane segments, two peripheral proteins that bind and hydrolyze ATP, and a periplasmic (or lipoprotein) substrate-binding protein. Many of the genes for the three components form operons as in fact observed in many bacterial and archaeal genomes. On the other hand, in a typical eukaryotic ABC transporter, the membrane spanning protein and the ATP-binding protein are fused, forming a multi-domain protein with the membrane-spanning domain (MSD) and the nucleotide-binding domain (NBD).
